Pyrimidine metabolism in an organism or community that the file does not name
Subsystem of iCTH669 (jonathanrsr/ChE-411-Project), a genome-scale metabolic model of an organism or community that the file does not name. It holds 18 reactions and 5 genes.
The model file names no subsystems; reactions are grouped by the subsystem or pathway that their identifiers have in BiGG, VMH, KEGG or MetaCyc, so a group may be only a fragment of its pathway.

- Cytidine_c + ITP_c => CMP_c + H plus c + IDP_c in the cytosol. ITP:cytidine 5'-phosphotransferase (EC 2.7.1.48), encoded by GenBank_TGS_domain__containing_protein_Clo1313_1891.
- CTP_c + H2O_c + H plus c => NH3_c + UTP_c in the cytosol. DCTP deaminase (EC 3.5.4.13), encoded by GenBank_deoxycytidine_triphosphate_deaminase_Clo1313_2239.
- Cytidine_c + UTP_c => CMP_c + H plus c + UDP_c in the cytosol. UTP:cytidine 5'-phosphotransferase (EC 2.7.1.48), encoded by GenBank_TGS_domain__containing_protein_Clo1313_1891.
- dCMP_c + H2O_c + H plus c => dUMP_c + NH3_c in the cytosol. DCMP deaminase (EC 3.5.4.12), encoded by GenBank_CMP/dCMP_deaminase_zinc__binding_protein_Clo1313_0186.
- S Dihydroorotate c + H2O_c <=> N Carbamoyl L aspartate c + H plus c in the cytosol. Dihydroorotase (EC 3.5.2.3), encoded by GenBank_dihydroorotase,_multifunctional_complex_type_Clo1313_1265.
- Uridine_c + UTP_c => H plus c + UDP_c + UMP_c in the cytosol. UTP:uridine 5'-phosphotransferase (EC 2.7.1.48), encoded by GenBank_TGS_domain__containing_protein_Clo1313_1891.
- ITP_c + Uridine_c => H plus c + IDP_c + UMP_c in the cytosol. Uridine kinase (ITP:Uridine) (EC 2.7.1.48), encoded by GenBank_TGS_domain__containing_protein_Clo1313_1891.
- Cytidine_c + dATP_c => CMP_c + dADP_c + H plus c in the cytosol. DATP:cytidine 5'-phosphotransferase (EC 2.7.1.48), encoded by GenBank_TGS_domain__containing_protein_Clo1313_1891.
- dATP_c + Uridine_c => dADP_c + H plus c + UMP_c in the cytosol. DATP:uridine 5'-phosphotransferase (EC 2.7.1.48), encoded by GenBank_TGS_domain__containing_protein_Clo1313_1891.
- dGTP_c + Uridine_c => dGDP_c + H plus c + UMP_c in the cytosol. DGTP:uridine 5'-phosphotransferase (EC 2.7.1.48), encoded by GenBank_TGS_domain__containing_protein_Clo1313_1891.
- Cytidine_c + dGTP_c => CMP_c + dGDP_c + H plus c in the cytosol. DGTP:cytidine 5'-phosphotransferase (EC 2.7.1.48), encoded by GenBank_TGS_domain__containing_protein_Clo1313_1891.
- Cytidine_c + TTP_c => CMP_c + dTDP_c + H plus c in the cytosol. DTTP:cytidine 5'-phosphotransferase (EC 2.7.1.48), encoded by GenBank_TGS_domain__containing_protein_Clo1313_1891.
- TTP_c + Uridine_c => dTDP_c + H plus c + UMP_c in the cytosol. DTTP:uridine 5'-phosphotransferase (EC 2.7.1.48), encoded by GenBank_TGS_domain__containing_protein_Clo1313_1891.
- Cytidine_c + Phosphate_c <=> Cytosine_c + Ribose 1 phosphate c in the cytosol. Pyrimidine-nucleoside phosphorylase (cytosine) (EC 2.4.2.2), encoded by GenBank_pyrimidine__nucleoside_phosphorylase_Clo1313_1545.
- dCTP_c + Uridine_c => dCDP_c + H plus c + UMP_c in the cytosol. DCTP:uridine 5'-phosphotransferase (EC 2.7.1.48), encoded by GenBank_TGS_domain__containing_protein_Clo1313_1891.
- dUTP_c + Uridine_c => dUDP_c + H plus c + UMP_c in the cytosol. DUTP:uridine 5'-phosphotransferase (EC 2.7.1.48), encoded by GenBank_TGS_domain__containing_protein_Clo1313_1891.
- Cytidine_c + dCTP_c => CMP_c + dCDP_c + H plus c in the cytosol. DCTP:cytidine 5'-phosphotransferase (EC 2.7.1.48), encoded by GenBank_TGS_domain__containing_protein_Clo1313_1891.
- Cytidine_c + dUTP_c => CMP_c + dUDP_c + H plus c in the cytosol. DUTP:cytidine 5'-phosphotransferase (EC 2.7.1.48), encoded by GenBank_TGS_domain__containing_protein_Clo1313_1891.